One subsystem of filtered-Reactions.tbl (DriesClose/Validation-PaRMMoSaHN), a genome-scale metabolic model of an organism or community that the file does not name: 45 reactions and 6 genes.

1. Dodecanoyl-[acyl-carrier protein]:malonyl-CoA C-acyltransferase(decarboxylating, oxoacyl- and enoyl-reducing), EC 1.3.1.9
   H+ + NADH + (2E)-Dodecenoyl-[acp] → NAD + Dodecanoyl-ACP  (cytosol)
   Genes: MAHDIM_03195 or MAHDIM_04390

2. dodecanoyl-[acyl-carrier-protein]:malonyl-[acyl-carrier-protein] C-acyltransferase (decarboxylating), EC 2.3.1.180
   H+ + Dodecanoyl-ACP + Malonyl-acyl-carrierprotein- → CO2 + 3-oxotetradecanoyl-acp + ACP  (cytosol)
   Genes: MAHDIM_04390 or MAHDIM_04605 or MAHDIM_04625

3. (3R)-3-Hydroxybutanoyl-[acyl-carrier-protein] hydro-lyase, EC 4.2.1.59, 4.2.1.58, 4.2.1.60, 4.2.1.61
   (R)-3-Hydroxybutanoyl-[acyl-carrier protein] → H2O + But-2-enoyl-[acyl-carrier protein]  (cytosol)
   Genes: MAHDIM_03190 or MAHDIM_04635

4. Butyryl-[acyl-carrier protein]:malonyl-CoA C-acyltransferase(decarboxylating, oxoacyl- and enoyl-reducing), EC 1.3.1.9
   H+ + NADH + But-2-enoyl-[acyl-carrier protein] → NAD + Butyryl-ACP  (cytosol)
   Genes: MAHDIM_03195 or MAHDIM_04390

5. butyryl-[acyl-carrier protein]:malonyl-[acyl-carrier-protein] C-acyltransferase (decarboxylating), EC 2.3.1.180
   H+ + Butyryl-ACP + Malonyl-acyl-carrierprotein- → CO2 + 3-Oxohexanoyl-[acp] + ACP  (cytosol)
   Genes: MAHDIM_04390 or MAHDIM_04605 or MAHDIM_04625

6. 3-hydroxyacyl-[acyl-carrier-protein] dehydratase (n-C4:0), EC 4.2.1.59, 4.2.1.58, 4.2.1.60, 4.2.1.61
   (R)-3-Hydroxyacyl-[acyl-carrier protein] ⇌ H2O + But-2-enoyl-[acyl-carrier protein]  (cytosol)
   Genes: MAHDIM_03190 or MAHDIM_04635

7. (3R)-3-Hydroxybutanoyl-[acyl-carrier-protein] hydro-lyase, EC 4.2.1.59, 4.2.1.58, 4.2.1.60, 4.2.1.61
   D-3-Hydroxyhexanoyl-[acp] ⇌ H2O + (2E)-Hexenoyl-[acp]  (cytosol)
   Genes: MAHDIM_03190 or MAHDIM_04390 or MAHDIM_04635

8. Hexanoyl-[acyl-carrier protein]:malonyl-CoA C-acyltransferase(decarboxylating, oxoacyl- and enoyl-reducing), EC 1.3.1.9
   H+ + NADH + (2E)-Hexenoyl-[acp] → NAD + Hexanoyl-ACP  (cytosol)
   Genes: MAHDIM_03195 or MAHDIM_04390

9. hexanoyl-[acyl-carrier protein]:malonyl-[acyl-carrier-protein] C-acyltransferase (decarboxylating), EC 2.3.1.180
   H+ + Hexanoyl-ACP + Malonyl-acyl-carrierprotein- → CO2 + 3-oxooctanoyl-acp + ACP  (cytosol)
   Genes: MAHDIM_04390 or MAHDIM_04605 or MAHDIM_04625

10. (3R)-3-Hydroxypalmitoyl-[acyl-carrier-protein] hydro-lyase, EC 4.2.1.59, 4.2.1.58, 4.2.1.60, 4.2.1.61
   R-3-hydroxypalmitoyl-acyl-carrierprotein- ⇌ H2O + (2E)-Hexadecenoyl-[acp]  (cytosol)
   Genes: MAHDIM_03190 or MAHDIM_04390 or MAHDIM_04635

11. Hexadecanoyl-[acyl-carrier protein]:malonyl-CoA C-acyltransferase(decarboxylating, oxoacyl- and enoyl-reducing), EC 1.3.1.9
   H+ + NADH + (2E)-Hexadecenoyl-[acp] → NAD + hexadecanoyl-acp  (cytosol)
   Genes: MAHDIM_03195 or MAHDIM_04390

12. trans hexadecenoyl-[acp] reductase, EC 1.3.1.9
   H+ + NADH + (2E)-Hexadecenoyl-[acp] → NAD + Palmitoyl-ACP  (cytosol)
   Genes: MAHDIM_03195

13. 3-oxoacyl-[acyl-carrier-protein] synthase (n-C18:0), EC 2.3.1.179, 2.3.1.41
   H+ + Malonyl-acyl-carrierprotein- + Palmitoyl-ACP → CO2 + ACP + 3-Oxooctadecanoyl-[acyl-carrier protein]  (cytosol)
   Genes: MAHDIM_04625

14. (3R)-3-Hydroxybutanoyl-[acyl-carrier-protein] hydro-lyase, EC 4.2.1.59, 4.2.1.58, 4.2.1.60, 4.2.1.61
   (R)-3-Hydroxydecanoyl-[acyl-carrier protein] ⇌ H2O + (2E)-Decenoyl-[acp]  (cytosol)
   Genes: MAHDIM_03190 or MAHDIM_04390 or MAHDIM_04635

15. Decanoyl-[acyl-carrier protein]:malonyl-CoA C-acyltransferase(decarboxylating, oxoacyl- and enoyl-reducing), EC 1.3.1.9
   H+ + NADH + (2E)-Decenoyl-[acp] → NAD + Decanoyl-ACP  (cytosol)
   Genes: MAHDIM_03195 or MAHDIM_04390

16. Decanoyl-[acyl-carrier protein]:malonyl-[acyl-carrier-protein] C-acyltransferase (decarboxylating), EC 2.3.1.180
   H+ + Decanoyl-ACP + Malonyl-acyl-carrierprotein- → CO2 + 3-oxododecanoyl-acp + ACP  (cytosol)
   Genes: MAHDIM_04390 or MAHDIM_04605 or MAHDIM_04625

17. (3R)-3-Hydroxybutanoyl-[acyl-carrier-protein] hydro-lyase, EC 4.2.1.59, 4.2.1.58, 4.2.1.60, 4.2.1.61
   (R)-3-Hydroxyoctanoyl-[acyl-carrier protein] → H2O + (2E)-Octenoyl-[acp]  (cytosol)
   Genes: MAHDIM_03190 or MAHDIM_04390 or MAHDIM_04635

18. Octanoyl-[acyl-carrier protein]:malonyl-CoA C-acyltransferase(decarboxylating, oxoacyl- and enoyl-reducing), EC 1.3.1.9
   H+ + NADH + (2E)-Octenoyl-[acp] → NAD + Octanoyl-ACP  (cytosol)
   Genes: MAHDIM_03195 or MAHDIM_04390

19. Octanoyl-[acyl-carrier protein]:malonyl-[acyl-carrier-protein] C-acyltransferase (decarboxylating), EC 2.3.1.180
   H+ + Octanoyl-ACP + Malonyl-acyl-carrierprotein- → CO2 + 3-oxodecanoyl-acp + ACP  (cytosol)
   Genes: MAHDIM_04390 or MAHDIM_04605 or MAHDIM_04625

20. (3R)-3-Hydroxypalmitoyl-[acyl-carrier-protein] hydro-lyase, EC 4.2.1.59, 4.2.1.58, 4.2.1.60, 4.2.1.61
   HMA ⇌ H2O + (2E)-Tetradecenoyl-[acp]  (cytosol)
   Genes: MAHDIM_03190 or MAHDIM_04390 or MAHDIM_04635

21. Tetradecanoyl-[acyl-carrier protein]:malonyl-CoA C-acyltransferase(decarboxylating, oxoacyl- and enoyl-reducing), EC 1.3.1.9
   H+ + NADH + (2E)-Tetradecenoyl-[acp] → NAD + Myristoyl-ACP  (cytosol)
   Genes: MAHDIM_03195 or MAHDIM_04390

22. Tetradecanoyl-[acyl-carrier protein]:malonyl-[acyl-carrier-protein] C-acyltransferase (decarboxylating), EC 2.3.1.180
   H+ + Myristoyl-ACP + Malonyl-acyl-carrierprotein- → CO2 + 3-oxohexadecanoyl-acp + ACP  (cytosol)
   Genes: MAHDIM_04390 or MAHDIM_04605 or MAHDIM_04625

23. acyl-[acyl-carrier-protein]:NAD+ oxidoreductase, EC 1.3.1.9
   H+ + NADH + trans-2,3-Dehydroacyl-[acyl-carrier protein] → NAD + Acyl-[acyl-carrier protein]  (cytosol)
   Genes: MAHDIM_03195

24. (3R)-3-Hydroxypalmitoyl-[acyl-carrier protein] hydro-lyase, EC 4.2.1.59, 4.2.1.58, 4.2.1.60, 4.2.1.61
   R-3-hydroxypalmitoyl-acyl-carrierprotein- ⇌ H2O + 2-Hexadecenoyl-[acyl-carrier protein]  (cytosol)
   Genes: MAHDIM_03190 or MAHDIM_04635

25. rxn07579, EC 1.3.1.9
   H+ + NADH + (2E)-Octadecenoyl-[acp] → NAD + Stearoyl-[acyl-carrier protein]  (cytosol)
   Genes: MAHDIM_03195

26. 3-hydroxyacyl-[acyl-carrier-protein] dehydratase (n-C12:1), EC 4.2.1.59, 4.2.1.58, 4.2.1.60, 4.2.1.61
   (R)-3-hydroxy-cis-dodec-5-enoyl-[acyl-carrier protein] → H2O + trans-3-cis-5-dodecenoyl-[acyl-carrier protein]  (cytosol)
   Genes: MAHDIM_03190 or MAHDIM_04635

27. enoyl-[acyl-carrier-protein] reductase (NADH) (n-C12:1), EC 1.3.1.9
   H+ + NADH + trans-3-cis-5-dodecenoyl-[acyl-carrier protein] ⇌ NAD + cis-dodec-5-enoyl-[acyl-carrier protein]  (cytosol)
   Genes: MAHDIM_03195

28. 3-oxoacyl-[acyl-carrier-protein] synthase (n-C14:1), EC 2.3.1.179, 2.3.1.41
   H+ + Malonyl-acyl-carrierprotein- + cis-dodec-5-enoyl-[acyl-carrier protein] → CO2 + ACP + 3-oxo-cis-myristol-7-eoyl-[acyl-carrier protein]  (cytosol)
   Genes: MAHDIM_04625

29. 3-hydroxyacyl-[acyl-carrier-protein] dehydratase (n-C14:1), EC 4.2.1.59, 4.2.1.58, 4.2.1.60, 4.2.1.61
   (R)-3-hydroxy-cis-myristol-7-eoyl-[acyl-carrier protein] → H2O + trans-3-cis-7-myristoleoyl-[acyl-carrier protein]  (cytosol)
   Genes: MAHDIM_03190 or MAHDIM_04635

30. enoyl-[acyl-carrier-protein] reductase (NADH) (n-C14:1), EC 1.3.1.9
   H+ + NADH + trans-3-cis-7-myristoleoyl-[acyl-carrier protein] ⇌ NAD + Tetradecenoyl-ACP  (cytosol)
   Genes: MAHDIM_03195

31. 3-oxoacyl-[acyl-carrier-protein] synthase (n-C16:1), EC 2.3.1.179, 2.3.1.41
   H+ + Malonyl-acyl-carrierprotein- + Tetradecenoyl-ACP → CO2 + ACP + 3-oxo-cis-palm-9-eoyl-[acyl-carrier protein]  (cytosol)
   Genes: MAHDIM_04625

32. 3-hydroxyacyl-[acyl-carrier-protein] dehydratase (n-C16:1), EC 4.2.1.59, 4.2.1.58, 4.2.1.60, 4.2.1.61
   (R)-3-hydroxy-cis-palm-9-eoyl-[acyl-carrier protein] → H2O + trans-3-cis-9-palmitoleoyl-[acyl-carrier protein]  (cytosol)
   Genes: MAHDIM_03190 or MAHDIM_04635

33. enoyl-[acyl-carrier-protein] reductase (NADH) (n-C16:1), EC 1.3.1.9
   H+ + NADH + trans-3-cis-9-palmitoleoyl-[acyl-carrier protein] ⇌ NAD + Hexadecenoyl-ACP  (cytosol)
   Genes: MAHDIM_03195

34. 3-oxoacyl-[acyl-carrier-protein] synthase (n-C18:1), EC 2.3.1.179, 2.3.1.41
   H+ + Malonyl-acyl-carrierprotein- + Hexadecenoyl-ACP → CO2 + ACP + 3-oxo-cis-vacc-11-enoyl-[acyl-carrier protein]  (cytosol)
   Genes: MAHDIM_04625

35. 3-hydroxyacyl-[acyl-carrier-protein] dehydratase (n-C18:0), EC 4.2.1.59, 4.2.1.58, 4.2.1.60, 4.2.1.61
   R-3-Hydroxyoctadecanoyl-acyl-carrierprotein- → H2O + trans-octadec-2-enoyl-[acyl-carrier protein]  (cytosol)
   Genes: MAHDIM_03190 or MAHDIM_04635

36. 3-hydroxyacyl-[acyl-carrier-protein] dehydratase (n-C18:1), EC 4.2.1.59, 4.2.1.58, 4.2.1.60, 4.2.1.61
   (R)-3-hydroxy-cis-vacc-11-enoyl-[acyl-carrier protein] → H2O + trans-3-cis-11-vacceoyl-[acyl-carrier protein]  (cytosol)
   Genes: MAHDIM_03190 or MAHDIM_04635

37. enoyl-[acyl-carrier-protein] reductase (NADH) (n-C18:1), EC 1.3.1.9
   H+ + NADH + trans-3-cis-11-vacceoyl-[acyl-carrier protein] ⇌ NAD + Octadecenoyl-ACP  (cytosol)
   Genes: MAHDIM_03195

38. 3-oxoacyl-[acyl-carrier-protein] synthase (n-C12:1), EC 2.3.1.179, 2.3.1.41
   H+ + Malonyl-acyl-carrierprotein- + cis-dec-3-enoyl-[acyl-carrier protein] → CO2 + ACP + 3-oxo-cis-dodec-5-enoyl-[acyl-carrier protein]  (cytosol)
   Genes: MAHDIM_04625

39. b-ketoacyl synthetase (Iso-C14:0), EC 2.3.1.179, 2.3.1.41
   12 H+ + 8 NADPH + 4 Malonyl-acyl-carrierprotein- + Iso-C6:0 ACP → 4 H2O + 4 CO2 + 8 NADP + 4 ACP + Iso-C14:0 ACP  (cytosol)
   Genes: MAHDIM_04625

40. b-ketoacyl synthetase (Iso-C15:0), EC 2.3.1.179, 2.3.1.41
   12 H+ + 8 NADPH + 4 Malonyl-acyl-carrierprotein- + Iso-C7:0 ACP → 4 H2O + 4 CO2 + 8 NADP + 4 ACP + iso-C15:0 ACP  (cytosol)
   Genes: MAHDIM_04625

41. b-ketoacyl synthetase (C15:0), EC 2.3.1.179, 2.3.1.41
   15 H+ + 10 NADPH + 5 Malonyl-acyl-carrierprotein- + Fatty Acid (n-C5:0 ACP) → 5 H2O + 5 CO2 + 10 NADP + 5 ACP + pentadecanoyl-ACP (n-C15:0ACP)  (cytosol)
   Genes: MAHDIM_04625

42. b-ketoacyl synthetase (Iso-C16:0), EC 2.3.1.179, 2.3.1.41
   15 H+ + 10 NADPH + 5 Malonyl-acyl-carrierprotein- + Iso-C6:0 ACP → 5 H2O + 5 CO2 + 10 NADP + 5 ACP + Iso-C16:0 ACP  (cytosol)
   Genes: MAHDIM_04625

43. b-ketoacyl synthetase (C17:0), EC 2.3.1.179, 2.3.1.41
   18 H+ + 12 NADPH + 6 Malonyl-acyl-carrierprotein- + Fatty Acid (n-C5:0 ACP) → 6 H2O + 6 CO2 + 12 NADP + 6 ACP + heptadecanoyl-ACP (n-C17:0ACP)  (cytosol)
   Genes: MAHDIM_04625

44. MALONYL-ACPDECARBOX-RXN, EC 2.3.1.179, 2.3.1.41
   H+ + Malonyl-acyl-carrierprotein- → CO2 + Acetyl-ACP  (cytosol)
   Genes: MAHDIM_04625

45. Acyl-[acyl-carrier-protein]:malonyl-[acyl-carrier-protein] C-acyltransferase (decarboxylating), EC 2.3.1.180
   H+ + Malonyl-acyl-carrierprotein- + Acetyl-ACP → CO2 + Acetoacetyl-ACP + ACP  (cytosol)
   Genes: MAHDIM_04390 or MAHDIM_04605 or MAHDIM_04625

Genes: MAHDIM_03195, MAHDIM_04390, MAHDIM_03190, MAHDIM_04635, MAHDIM_04605, MAHDIM_04625

Subsystem: (5Z)-dodecenoate biosynthesis II